KBase model GCF_001420915.1: Porphyrin and chlorophyll metabolism
Organism: Agarivorans gilvus
24 reactions and 17 genes.
The model file names no subsystems; reactions are grouped by the subsystem or pathway that their identifiers have in BiGG, VMH, KEGG or MetaCyc, so a group may be only a fragment of its pathway.

- 4 H+ + UroporphyrinogenI ⇌ 4 CO2 + CoproporphyrinogenI in the cytosol. Uroporphyrinogen I carboxy-lyase (EC 4.1.1.37), encoded by AR383_RS15320. KEGG R04972.
- 2 5-Aminolevulinate → 2 H2O + H+ + Porphobilinogen in the cytosol. 5-aminolevulinate hydro-lyase (adding 5-aminolevulinate and cyclizing; porphobilinogen-forming) (EC 4.2.1.24), encoded by AR383_RS13665. KEGG R00036.
- H2O + 4 Porphobilinogen → 4 NH3 + Hydroxymethylbilane in the cytosol. porphobilinogen:(4-[2-carboxyethyl]-3-[carboxymethyl]pyrrol-2-yl)methyltransferase (hydrolysing) (EC 2.5.1.61, 4.3.1.8), encoded by AR383_RS13745. KEGG R00084.
- Hydroxymethylbilane ⇌ H2O + UroporphyrinogenIII in the cytosol. Hydroxymethylbilane hydro-lyase(cyclizing) (EC 4.2.1.75), encoded by AR383_RS13740. KEGG R03165.
- 4 H+ + UroporphyrinogenIII ⇌ 4 CO2 + CoproporphyrinogenIII in the cytosol. Uroporphyrinogen-III carboxy-lyase (EC 4.1.1.37), encoded by AR383_RS15320. KEGG R03197.
- 2 S-Adenosyl-L-methionine + CoproporphyrinogenIII ⇌ 2 CO2 + 2 L-Methionine + ProtoporphyrinogenIX + 2 5'-Deoxyadenosine in the cytosol. coproporphyrinogen-III:S-adenosyl-L-methionine oxidoreductase(decarboxylating) (EC 1.3.98.3, 1.3.99.22), encoded by AR383_RS13855. KEGG R06895.
- O2 + 2 H+ + CoproporphyrinogenIII ⇌ 2 H2O + 2 CO2 + ProtoporphyrinogenIX in the cytosol. Coproporphyrinogen:oxygen oxidoreductase(decarboxylating) (EC 1.3.3.3), encoded by AR383_RS13880. KEGG R03220.
- 5-Aminolevulinate ⇌ L-Glutamate1-semialdehyde in the cytosol. (S)-4-Amino-5-oxopentanoate 4,5-aminomutase (EC 5.4.3.8), encoded by AR383_RS16530. KEGG R02272.
- NADPH + H+ + L-Glutamyl-tRNA-Glu ⇌ NADP + L-Glutamate1-semialdehyde + tRNA-Glu in the cytosol. L-glutamate-semialdehyde: NADP+ oxidoreductase(L-glutamyl-tRNA(Glu)-forming) (EC 1.2.1.70), encoded by AR383_RS05700. KEGG R04109.
- ATP + L-Glutamate + tRNA-Glu → PPi + AMP + H+ + L-Glutamyl-tRNA-Glu in the cytosol. L-Glutamate:tRNA(Glu) ligase (AMP-forming) (EC 6.1.1.17, 6.1.1.24), encoded by AR383_RS19930. KEGG R05578.
- FMNH2 + 2 Cob(II)yrinate diamide ⇌ FMN + 3 H+ + 2 Cob(I)yrinate diamide in the cytosol. cob(II)yrinic acid-a,c-diamide:FMN oxidoreductase (EC 1.16.8.1), encoded by AR383_RS18505. KEGG R05218.
- ATP + H+ + Cob(I)yrinate diamide ⇌ Triphosphate + Adenosyl cobyrinate diamide in the cytosol. ATP:cob(I)yrinic acid-a,c-diamide Cobeta-adenosyltransferase (EC 2.5.1.17), encoded by AR383_RS01635. KEGG R05220.
- ATP + H+ + Cobinamide ⇌ Triphosphate + Adenosyl cobinamide in the cytosol. ATP:cobinamide Cobeta-adenosyltransferase (EC 2.5.1.17), encoded by AR383_RS01635. KEGG R07268.
- ATP + Adenosyl cobinamide ⇌ ADP + H+ + Adenosyl cobinamide phosphate in the cytosol. Adenosyl cobinamide kinase (EC 2.7.1.156), encoded by AR383_RS06800. KEGG R05221.
- GTP + Adenosyl cobinamide phosphate ⇌ PPi + H+ + Adenosylcobinamide-GDP in the cytosol. Adenosyl cobinamide phosphate guanyltransferase (EC 2.7.7.62), encoded by AR383_RS06800. KEGG R05222.
- alpha-Ribazole + Adenosylcobinamide-GDP ⇌ H+ + GMP + Calomide in the cytosol. Adenosylcobalamin 5'-phosphate synthase (EC 2.7.8.26), encoded by AR383_RS20145. KEGG R05223.
- GTP + Adenosyl cobinamide ⇌ GDP + H+ + Adenosyl cobinamide phosphate in the cytosol. rxn04413 (EC 2.7.1.156), encoded by AR383_RS06800. KEGG R06558.
- 4 H2O + 4 ATP + 4 L-Glutamine + Adenosyl cobyrinate diamide ⇌ 4 ADP + 4 Phosphate + 4 L-Glutamate + 4 H+ + Adenosylcobyric acid in the cytosol. adenosylcobyric acid synthase (glutamine-hydrolysing) (EC 6.3.5.10), encoded by AR383_RS03150. KEGG R05225.
- Nicotinate ribonucleotide + Dimethylbenzimidazole ⇌ H+ + Niacin + alpha-Ribazole 5'-phosphate in the cytosol. Nicotinate-nucleotide:dimethylbenzimidazole phospho-D-ribosyltransferase (EC 2.4.2.21), encoded by AR383_RS20140. KEGG R04148.
- H2O + alpha-Ribazole 5'-phosphate → Phosphate + alpha-Ribazole in the cytosol. alpha-ribazole 5-phosphate phosphatase (EC 3.1.3.73), no gene assigned. KEGG R04594.
- Protoporphyrin + Fe2+ ⇌ Heme + 2 H+ in the cytosol. protoheme ferro-lyase (protoporphyrin-forming) (EC 4.99.1.1), encoded by AR383_RS03395. KEGG R00310.
- H2O + Heme + Farnesyldiphosphate ⇌ PPi + H+ + hemeO in the cytosol. protoheme IX farnesyltransferase (EC 2.5.1.-), encoded by AR383_RS14960. KEGG R07411.
- NAD + Precorrin 2 → NADH + 2 H+ + Sirohydrochlorin in the cytosol. S-Adenosyl-L-methionine:uroporphyrin-III C-methyltransferase (EC 1.3.1.76), no gene assigned. KEGG R03947.
- Sirohydrochlorin + Fe2+ → 2 H+ + Siroheme in the cytosol. S-Adenosyl-L-methionine:uroporphyrin-III C-methyltransferase (EC 4.99.1.4), no gene assigned. KEGG R02864.

Genes: AR383_RS15320, AR383_RS13745, AR383_RS13740, AR383_RS01635, AR383_RS19930, AR383_RS13665, AR383_RS06800, AR383_RS16530, AR383_RS03150, AR383_RS13855, AR383_RS14960, AR383_RS18505, AR383_RS13880, AR383_RS20145, AR383_RS20140, AR383_RS05700, AR383_RS03395